One subsystem of SRR9222513.asm1 (Gibbons-Lab/2021_microbiome_course_data), a genome-scale metabolic model of an organism or community that the file does not name: 4 reactions and 4 genes.
The model file names no subsystems; reactions are grouped by the subsystem or pathway that their identifiers have in BiGG, VMH, KEGG or MetaCyc, so a group may be only a fragment of its pathway.

- 2 H+ [cytosol] + Menaquinol 8 [cytosol] + 0.5 O2 [cytosol] → H2O [cytosol] + 2 H+ [extracellular space] + Menaquinone 8 [cytosol]. CYTBD2, encoded by k141_246_17 and k141_246_18.
- Ethanolamine + Reduced FMN + O2 → Acetaldehyde + FMN C17H19N4O9P + Nitrite + 6 H+ in the cytosol. Nitronate Monooxygenase, encoded by k141_126_86.
- Carboxymycobactin T (R=8 carbon, final carbon is carboxyl group) [cytosol] + Iron (Fe3+) [extracellular space] → Iron(III) chelated carboxymycobactin T (R=8 carbon, final carbon is carboxyl group) [cytosol]. CMCBTFL, encoded by k141_73_11.
- Iron(III) chelated carboxymycobactin T (R=8 carbon, final carbon is carboxyl group) → Carboxymycobactin T (R=8 carbon, final carbon is carboxyl group) + Iron (Fe3+) + H+ in the cytosol. CMCBTFU, encoded by k141_73_11.

Subsystem: Redox Metabolism